iAM388 (Fxe/biomodels): Alanine and Aspartate Metabolism
Organism: Campylobacter jejuni subsp. jejuni NCTC 11168 = ATCC 700819
6 reactions and 5 genes.
The model file names no subsystems; reactions are grouped by the subsystem or pathway that their identifiers have in BiGG, VMH, KEGG or MetaCyc, so a group may be only a fragment of its pathway.

1. Alanine racemase (ALAR), EC 5.1.1.1
   ala-L <=> ala-D
   Genes: alr

2. L-alanine transaminase (ALATA_L), EC 2.6.1.2
   2-Oxoglutarate + ala-L <=> glu-L + Pyruvate

3. Aspartate transaminase (ASPTA), EC 2.6.1.1
   2-Oxoglutarate + asp-L <=> glu-L + Oxaloacetate
   Genes: aspB or Cj0150c

4. L-Asparaginase (ASNN), EC 3.5.1.1, 3.5.1.38, 3.5.5.4
   asn-L + H2O => asp-L + Ammonium
   Genes: ansA

5. Asparagine synthetase (ASNS2), EC 6.3.1.1, 6.3.5.4
   asp-L + ATP + Ammonium => AMP C10H12N5O7P + asn-L + H+ + Diphosphate
   Genes: ansA

6. L-Aspartase (ASPT), EC 4.3.1.1
   asp-L => Fumarate + Ammonium
   Genes: aspA

Genes: alr, ansA, aspA, aspB, Cj0150c